lane121s003964_megahit (franciscozorrilla/soil_auxo): Nitrogen metabolism
Organism: an organism or community that the file does not name
8 reactions and 4 genes.
The model file names no subsystems; reactions are grouped by the subsystem or pathway that their identifiers have in BiGG, VMH, KEGG or MetaCyc, so a group may be only a fragment of its pathway.

1. Allantoinase, EC 3.5.2.5
   Allantoin + H2O → Allantoate + H+  (cytosol)
   Genes: k141_37_flag_0_multi_311_3333_len_968611_115
   Rhea 30819, 30820; MetaNetX MNXR95769

2. Nitrate reductase (Ubiquinol-8)
   Nitrate [periplasm] + Ubiquinol-8 [cytosol] → H2O [periplasm] + Nitrite [periplasm] + Ubiquinone-8 [cytosol]
   Rhea 29123, 29124; MetaNetX MNXR101987

3. Nitrite Reductase (Ubiquinole-8, periplasm)
   2 H+ [periplasm] + Nitrite [periplasm] + 3 Ubiquinol-8 [cytosol] → 2 H2O [periplasm] + Ammonium [periplasm] + 3 Ubiquinone-8 [cytosol]
   Rhea 29155, 29156; MetaNetX MNXR102064

4. Nitric oxide dioxygenase, EC 1.14.12.17
   NADH + 2 Nitric oxide + 2 O2 → H+ + NAD+ + 2 Nitrate  (cytosol)
   Genes: k141_73_flag_0_multi_308_3876_len_1381611_927
   Rhea 19469, 19470; KEGG R05724; MetaNetX MNXR101996

5. Nitric oxide dioxygenase, EC 1.14.12.17
   NADPH + 2 Nitric oxide + 2 O2 → H+ + NADP+ + 2 Nitrate  (cytosol)
   Genes: k141_73_flag_0_multi_308_3876_len_1381611_927
   Rhea 19465, 19466; KEGG R05725; MetaNetX MNXR101997

6. Ureidoglycolate hydrolase, EC 3.5.1.116, 3.5.3.19
   H2O + 2 H+ + (-)-Ureidoglycolate → CO2 + Glyoxylate + 2 Ammonium  (cytosol)
   Genes: k141_37_flag_0_multi_311_3333_len_968611_114
   Rhea 19809, 19810; KEGG R00469; MetaNetX MNXR105091

7. Urea carboxylase, EC 6.3.4.6
   ATP + Bicarbonate + Urea ⇌ ADP + Allophanate + H+ + Phosphate  (cytosol)
   Genes: k141_37_flag_0_multi_311_3333_len_968611_899
   Rhea 20896, 20897; KEGG R00774; MetaNetX MNXR105149

8. Allophanate hydrolase, EC 3.5.1.54
   Allophanate + H2O + 3 H+ → 2 CO2 + 2 Ammonium  (cytosol)
   Genes: k141_37_flag_0_multi_311_3333_len_968611_899
   Rhea 19029, 19030; KEGG R00005; MetaNetX MNXR95786

Genes: k141_37_flag_0_multi_311_3333_len_968611_115, k141_37_flag_0_multi_311_3333_len_968611_899, k141_73_flag_0_multi_308_3876_len_1381611_927, k141_37_flag_0_multi_311_3333_len_968611_114